Amino sugar and nucleotide sugar metabolism in Peptoniphilus grossensis ph5
Subsystem of 1118057.3 (emmamglass/ProbioticsAndWomensHealth), a genome-scale metabolic model of Peptoniphilus grossensis ph5. It holds 8 reactions and 7 genes.
The model file names no subsystems; reactions are grouped by the subsystem or pathway that their identifiers have in BiGG, VMH, KEGG or MetaCyc, so a group may be only a fragment of its pathway.
The model names genes by KEGG entries, such as gfe:Gferi_12395. These are probably homologs, not this organism's own genes.

1. N-Acetyl-D-glucosamine-6-phosphate amidohydrolase, EC 3.5.1.25
   N-Acetyl-D-glucosamine 6-phosphate + H2O <=> Acetate + D-Glucosamine phosphate  (cytosol)
   Genes: gfe:Gferi_12395

2. Phosphoglucosamine Mutase, EC 5.4.2.10
   D-Glucosamine phosphate <=> D-Glucosamine1-phosphate  (cytosol)
   Genes: phar:NCTC13077_00557

3. Glucosamine-1-Phosphate N-Acetyltransferase, EC 2.3.1.157
   Acetyl-CoA + D-Glucosamine1-phosphate => CoA + H+ + N-Acetyl-D-glucosamine1-phosphate  (cytosol)
   Genes: phar:NCTC13077_01218

4. Udp-N-Acetylglucosamine Diphosphorylase, EC 2.7.7.23
   N-Acetyl-D-glucosamine1-phosphate + UTP <=> PPi + UDP-N-acetylglucosamine  (cytosol)
   Genes: phar:NCTC13077_01218

5. Phosphoenolpyruvate:Udp-N-Acetyl-D-Glucosamine 1-Carboxyvinyl-Transferase, EC 2.5.1.7
   UDP-N-acetylglucosamine + Phosphoenolpyruvate => UDP-N-acetylglucosamine enolpyruvate + Phosphate  (cytosol)
   Genes: cgrn:4412665_01291 or phar:NCTC13077_01541

6. UDP-N-acetylmuramate:NADP+ oxidoreductase, EC 1.1.1.158, 1.3.1.98
   NADP + UDP-MurNAc <=> UDP-N-acetylglucosamine enolpyruvate + NADPH + H+  (cytosol)
   Genes: phar:NCTC13077_00385

7. UDP-N-acetylmuramate:NADP+ oxidoreductase, EC 1.1.1.158, 1.3.1.98
   UDP-MurNAc + NAD <=> NADH + H+ + UDP-N-acetylglucosamine enolpyruvate  (cytosol)
   Genes: phar:NCTC13077_00385

8. UDP-N-acetyl-D-glucosamine 2-epimerase, EC 5.1.3.14
   UDP-N-acetylglucosamine <=> UDP-N-acetyl-D-mannosamine  (cytosol)
   Genes: phar:NCTC13077_00444

Genes: phar:NCTC13077_00557, gfe:Gferi_12395, phar:NCTC13077_00385, cgrn:4412665_01291, phar:NCTC13077_01541, phar:NCTC13077_01218, phar:NCTC13077_00444